1206745.3 (emmamglass/PATHGENN): Pentose phosphate pathway
Organism: Helicobacter cinaedi CCUG 18818 = ATCC BAA-847
9 reactions and 15 genes.
The model file names no subsystems; reactions are grouped by the subsystem or pathway that their identifiers have in BiGG, VMH, KEGG or MetaCyc, so a group may be only a fragment of its pathway.
Identifiers like scou:SCORR_v1c07590 are KEGG genes, often of other species, which seem to stand in for this genome's matching genes.

- Ribose 1-phosphate <-> alpha-D-Ribose 5-phosphate in the cytosol. Phosphoglucomutase (EC 5.4.2.2, 5.4.2.7), encoded by scou:SCORR_v1c07590 or hcb:HCBAA847_0326.
- D-Xylulose5-phosphate + alpha-D-Ribose 5-phosphate <-> Glyceraldehyde3-phosphate + Sedoheptulose7-phosphate in the cytosol. Transketolase (EC 2.2.1.1), encoded by hcb:HCBAA847_1234 or hcp:HCN_0757 or hcb:HCBAA847_0017 or hcb:HCBAA847_1167 or hcb:HCBAA847_0018 or hcb:HCBAA847_1233.
- D-Xylulose5-phosphate + D-Erythrose4-phosphate <-> 6-O-phosphonato-beta-D-fructofuranose + Glyceraldehyde3-phosphate in the cytosol. D-Fructose 6-phosphate:D-glyceraldehyde-3-phosphate glycolaldehyde transferase (EC 2.2.1.1), encoded by hcb:HCBAA847_1234 or hcp:HCN_0757 or hcb:HCBAA847_0017 or hcb:HCBAA847_1167 or hcb:HCBAA847_0018 or hcb:HCBAA847_1233.
- deoxyribose-5-phosphate <-> Acetaldehyde + Glyceraldehyde3-phosphate in the cytosol. 2-Deoxy-D-Ribose-5-Phosphate Acetaldehyde-Lyase (D-Glyceraldehyde-3-Phosphate-Forming) (EC 4.1.2.4), encoded by tid:Thein_0176.
- ATP + ribose-5-phosphate <-> AMP + H+ + PRPP in the cytosol. 5-phosphoribose pyrophosphorylase (EC 2.7.6.1), encoded by hcb:HCBAA847_1360.
- ALPHA-D-GLUCOSE + Q <-> Gluconolactone + QH2 in the cytosol. D-glucose:ubiquinone oxidoreductase (EC 1.1.5.2), encoded by add:HUW48_02285.
- ATP + Glycerate <-> ADP + H+ + 2-Phospho-D-glycerate in the cytosol. ATP:(R)-glycerate 2-phosphotransferase (EC 2.7.1.-, 2.7.1.165, 2.7.1.31), encoded by tni:TVNIR_3182.
- ribose-5-phosphate <-> D-Ribulose5-phosphate in the cytosol. 5-phosphoribose isomerase (EC 5.3.1.6), encoded by pcay:FRD00_24375 or hcb:HCBAA847_0721.
- D-Ribulose5-phosphate <-> D-Xylulose5-phosphate in the cytosol. Erythrose-4-Phosphate Epimerase (EC 5.1.3.1), encoded by hcp:HCN_0425.

Genes: scou:SCORR_v1c07590, hcb:HCBAA847_0326, hcb:HCBAA847_1234, hcp:HCN_0757, hcb:HCBAA847_0017, hcb:HCBAA847_1167, hcb:HCBAA847_0018, hcb:HCBAA847_1233, hcb:HCBAA847_1360, hcp:HCN_0425, add:HUW48_02285, tid:Thein_0176, tni:TVNIR_3182, pcay:FRD00_24375, hcb:HCBAA847_0721